Lactobacillus paracasei strain 1316.rep2_LPAR (Tjmoutinho/Lactobacillus): Alanine, aspartate and glutamate metabolism
Organism: Lacticaseibacillus paracasei
13 reactions and 13 genes.
The model file names no subsystems; reactions are grouped by the subsystem or pathway that their identifiers have in BiGG, VMH, KEGG or MetaCyc, so a group may be only a fragment of its pathway.

1. Succinate-semialdehyde:NADP+ oxidoreductase (rxn00509_c), EC 1.2.1.16, 1.2.1.79
   H2O + NADP + 4-Oxobutanoate -> NADPH + Succinate + 2 H+  (cytosol)
   Genes: 1597_._18_._peg_._2673

2. N-Acetyl-L-aspartate amidohydrolase (rxn00345_c), EC 3.5.1.15
   H2O + N-Acetyl-L-aspartate <-> Acetate + L-Aspartate  (cytosol)
   Genes: 1597_._18_._peg_._287

3. L-Aspartate:2-oxoglutarate aminotransferase (rxn00260_c), EC 2.6.1.1
   2-Oxoglutarate + L-Aspartate <-> L-Glutamate + Oxaloacetate  (cytosol)
   Genes: 1597_._18_._peg_._2176

4. L-Glutamate:ammonia ligase (ADP-forming) (rxn00187_c), EC 6.3.1.2
   ATP + NH3 + L-Glutamate -> ADP + Phosphate + L-Glutamine + H+  (cytosol)
   Genes: 1597_._18_._peg_._1881

5. L-Glutamate:NADP+ oxidoreductase (transaminating) (rxn00085_c), EC 1.4.1.13
   NADP + 2 L-Glutamate <-> NADPH + 2-Oxoglutarate + L-Glutamine + H+  (cytosol)
   Genes: 1597_._18_._peg_._2922 and 1597_._18_._peg_._797

6. L-Glutamate:NADP+ oxidoreductase (deaminating) (rxn00184_c), EC 1.4.1.3, 1.4.1.4
   H2O + NADP + L-Glutamate <-> NADPH + NH3 + 2-Oxoglutarate + H+  (cytosol)
   Genes: 1597_._18_._peg_._2454

7. L-Citrulline:L-aspartate ligase (AMP-forming) (rxn01434_c), EC 6.3.4.5
   ATP + L-Aspartate + Citrulline <-> PPi + AMP + 2 H+ + L-Argininosuccinate  (cytosol)
   Genes: 1597_._18_._peg_._934

8. 2-(Nomega-L-arginino)succinate arginine-lyase (fumarate-forming) (rxn00802_c), EC 4.3.2.1
   L-Argininosuccinate <-> L-Arginine + Fumarate  (cytosol)
   Genes: 1597_._18_._peg_._935

9. L-Aspartate ammonia-lyase (rxn00347_c), EC 3.5.1.38, 4.3.1.1
   L-Aspartate <-> NH3 + Fumarate  (cytosol)
   Genes: 1597_._18_._peg_._215

10. Succinate-semialdehyde:NAD+ oxidoreductase (rxn00508_c), EC 1.2.1.16, 1.2.1.24
   H2O + NAD + 4-Oxobutanoate -> NADH + Succinate + 2 H+  (cytosol)
   Genes: 1597_._18_._peg_._2673

11. Carbon-dioxide:ammonia ligase (ADP-forming,carbamate-phosphorylating) (rxn00113_c), EC 6.3.4.16, 6.3.4.16-
   H2O + 2 ATP + CO2 + NH3 <-> 2 ADP + Phosphate + 3 H+ + Carbamoylphosphate  (cytosol)
   Genes: 1597_._18_._peg_._2213

12. L-Alanine:NAD+ oxidoreductase (deaminating) (rxn00278_c), EC 1.4.1.1
   H2O + NAD + L-Alanine <-> NADH + NH3 + Pyruvate + H+  (cytosol)
   Genes: 1597_._18_._peg_._757

13. L-Asparagine amidohydrolase (rxn00342_c), EC 3.5.1.1, 3.5.1.38
   H2O + L-Asparagine -> NH3 + L-Aspartate  (cytosol)
   Genes: 1597_._18_._peg_._1811